Reactions with no subsystem in an organism or community that the file does not name
Subsystem of Dala_core_0626_SEED_model (TANG-Wentao/SRP_MetabolicModel), a genome-scale metabolic model of an organism or community that the file does not name. It holds 13 reactions and 26 genes.

1. D glucose 6 phosphate aldose ketose isomerase, EC 5.3.1.9
   D-glucose-6-phosphate => D-fructose-6-phosphate  (cytosol_0)
   Genes: DDE_RS16495

2. CustomReaction
   0.8977 ribose-5-phosphate + 3.547 NAD + 35.8875 H+ + 1.7867 Oxaloacetate + 0.8977 D-Erythrose4-phosphate + 3.7478 Acetyl-CoA + 0.5191 Phosphoenolpyruvate + 0.129 Glyceraldehyde3-phosphate + 0.0709 D-fructose-6-phosphate + 0.205 D-glucose-6-phosphate + 1.496 3-Phosphoglycerate + 41.257 ATP + 2.8328 Pyruvate + 1.0789 2-Oxoglutarate + 1.8225 NADPH => 41.257 H2O + 3.547 NADH + 41.257 ADP + Biomass + 1.8225 NADP + 41.257 Phosphate + 3.7478 CoA  (cytosol_0)
   Genes: unknown gene

3. Biomass
   3.7478 Acetyl-CoA + 0.5191 Phosphoenolpyruvate + 0.8977 ribose-5-phosphate + 3.547 NAD + 35.8875 H+ + 0.8977 D-Erythrose4-phosphate + 1.7867 Oxaloacetate + 1.8225 NADPH + 0.129 Glyceraldehyde3-phosphate + 0.0709 D-fructose-6-phosphate + 0.205 D-glucose-6-phosphate + 1.496 3-Phosphoglycerate + 41.257 ATP + 2.8328 Pyruvate + 1.0789 2-Oxoglutarate => 41.257 ADP + Biomass + 41.257 H2O + 3.547 NADH + 3.7478 CoA + 1.8225 NADP + 41.257 Phosphate  (cytosol_0)

4. citrate hydroxymutase, EC 4.2.1.3
   Citrate => Isocitrate  (cytosol_0)
   Genes: unknown gene and DDE_RS06340 and unknown genes

5. 2-Acetolactate pyruvate-lyase (carboxylating), EC 2.2.1.6
   TPP + ALCTT => 2-Hydroxyethyl-ThPP + Pyruvate  (cytosol_0)
   Genes: (DDE_RS01770 or DDE_RS09980 or DDE_RS14380) and (DDE_RS01765 or DDE_RS09985)

6. Hydrogen:ferricytochrome-c3 oxidoreductase, EC 1.12.2.1
   H2 + 2 Cytochrome c3+ => 2 Cytochrome c2+ + 2 H+  (extracellular space)
   Genes: DDE_RS09835 or DDE_RS09840 or DDE_RS09825 or DDE_RS09820 or DDE_RS00330 or DDE_RS00335

7. CustomReaction
   2 Oxidizedferredoxin + 3 NADH + DsrC-persulfides => H2S + 3 NAD + DsrC-disulfide-form + 2 Reducedferredoxin  (cytosol_0)
   Genes: DDE_RS16175 or DDE_RS05470

8. AMP,sulfite:(acceptor) oxidoreductase, EC 1.8.99.2
   APS + 2 Reducedferredoxin => Sulfite + 2 Oxidizedferredoxin + 2 AMP  (cytosol_0)
   Genes: DDE_RS05020 or DDE_RS05025

9. RXN-11922, EC 1.8.99.1
   Sulfite + 2 H+ + DsrC-disulfide-form + Menaquinol 8 => 3 H2O + DsrC-persulfides + Menaquinone 8  (cytosol_0)
   Genes: DDE_RS02345 or DDE_RS02350

10. L-Lactate dehydrogenase (menaquinone), EC 1.1.2.3
   Menaquinone 8 + L-Lactate => Menaquinol 8 + Pyruvate  (cytosol_0)
   Genes: DDE_RS14885 or DDE_RS14890 or DDE_RS14915

11. AMP,sulfite:(acceptor) oxidoreductase, EC 1.8.99.2
   2 H+ [cytosol_0] + 2 Reducedferredoxin [cytosol_0] + 2 APS [cytosol_0] + Menaquinol 8 [cytosol_0] => 2 Sulfite [cytosol_0] + 2 AMP [cytosol_0] + Menaquinone 8 [cytosol_0] + 2 Oxidizedferredoxin [cytosol_0] + 2 H+ [extracellular space]
   Genes: DDE_RS05020 or DDE_RS05025

12. fumarate reductase, EC 1.3.99.1
   Fumarate + Menaquinol 8 => Succinate + Menaquinone 8  (cytosol_0)
   Genes: DDE_RS05655 or (DDE_RS05655 and DDE_RS05650)

13. Ferredoxin:NADP+ oxidoreductase, EC 1.18.1.2
   2 NADP + NADH + 2 Reducedferredoxin => NAD + 2 NADPH + 2 Oxidizedferredoxin  (cytosol_0)
   Genes: DDE_RS16700 or DDE_RS16695

Genes: DDE_RS16495, DDE_RS06340, DDE_RS01770, DDE_RS09980, DDE_RS14380, DDE_RS01765, DDE_RS09985, DDE_RS16175, DDE_RS05470, DDE_RS05020, DDE_RS05025, DDE_RS09835, DDE_RS09840, DDE_RS09825, DDE_RS09820, DDE_RS00330, DDE_RS00335, DDE_RS05655, DDE_RS05650, DDE_RS14885, DDE_RS14890, DDE_RS14915, DDE_RS16700, DDE_RS16695, DDE_RS02345, DDE_RS02350